One subsystem of AGORA2 Serratia rubidaea NBRC 103169, a genome-scale metabolic model of Serratia rubidaea NBRC 103169, version 2.01: 188 reactions and 102 genes.

1. Demand for ATP, Cytosolic
   ATP + H2O => ADP + H+ + phosphate  (cytosol)

2. DNA replication
   => DNA replication  (cytosol)
   Genes: SR2_RS08690 and SR2_RS11400 and unknown gene and SR2_RS22065 and unknown genes and SR2_RS20995 and SR2_RS01835 and unknown gene and SR2_RS20105 and SR2_RS05000 and SR2_RS11385 and unknown gene and SR2_RS21725 and SR2_RS17275 and SR2_RS21705 and SR2_RS15575 and SR2_RS20320 and unknown gene and SR2_RS11395 and SR2_RS21850 and unknown gene and SR2_RS10515

3. Protein biosynthesis
   => Protein biosynthesis  (cytosol)
   Genes: SR2_RS04270 and SR2_RS20560 and SR2_RS11965 and SR2_RS11290 and SR2_RS23260 and SR2_RS22410 and SR2_RS11970 and SR2_RS22445 and SR2_RS05890 and SR2_RS04255 and SR2_RS22450 and SR2_RS22210 and SR2_RS12105 and SR2_RS22470 and SR2_RS21005 and SR2_RS04265 and SR2_RS22480 and SR2_RS04260 and SR2_RS23300 and SR2_RS22495 and unknown gene and SR2_RS22465 and SR2_RS18550 and SR2_RS12110 and SR2_RS16855 and SR2_RS22900 and SR2_RS08000 and SR2_RS12210 and SR2_RS22475 and SR2_RS19565 and SR2_RS22435 and SR2_RS23325 and SR2_RS22430 and SR2_RS22215 and SR2_RS12460 and SR2_RS01170 and SR2_RS16850 and SR2_RS23345 and (SR2_RS23295 or SR2_RS15615) and SR2_RS20140 and SR2_RS22205 and SR2_RS14210 and SR2_RS22420 and SR2_RS03575 and unknown genes and SR2_RS22340 and SR2_RS22500 and SR2_RS14195 and SR2_RS22405 and SR2_RS01280 and SR2_RS11975 and SR2_RS22455 and SR2_RS06645 and SR2_RS22415 and SR2_RS22425 and SR2_RS22460 and SR2_RS20850 and SR2_RS22390 and SR2_RS22440 and unknown gene and SR2_RS22485 and SR2_RS04280 and SR2_RS14920 and SR2_RS13380 and (SR2_RS13390 or SR2_RS05250) and SR2_RS22385 and SR2_RS22490 and SR2_RS18790 and (SR2_RS23340 or SR2_RS15620) and SR2_RS11285 and SR2_RS20030 and SR2_RS06055 and SR2_RS22375 and SR2_RS23090 and SR2_RS22395 and SR2_RS14120

4. RNA transcription
   => RNA transcription  (cytosol)
   Genes: unknown gene and SR2_RS08215 and SR2_RS22380 and SR2_RS14205 and SR2_RS15135 and SR2_RS22225 and SR2_RS11405 and SR2_RS22220 and SR2_RS21825 and unknown genes and SR2_RS21855 and SR2_RS12190

Boundary reactions, cytosol, leaves the system: 4-Hydroxy-benzyl alcohol; 5-deoxyribose; 5-Methylthio-D-ribose; Hydroquinone.

Boundary reactions, cytosol, both ways: 4,5-dihydroxy-2,3-pentanedione; Produced biomass; Peptidoglycan polymer (n-1 subunits).

Boundary reactions, extracellular space, both ways: (S)-propane-1,2-diol; 1,5-Diaminopentane; meso-2,6-Diaminoheptanedioate; 2-Dehydro-3-deoxy-D-gluconate; (3,4-dihydroxyphenyl)acetate; 3-Hydroxyphenylacetate; 4-Aminobutanoate; L-cysteate(1-); Acetate; Acetaldehyde; N-acetyl-D-glucosamine; cis-Aconitate; (R)-Acetoin; Adenosine; Adenosylcobalamin; 2-Oxoglutarate; D-alanine; L-alanine; L-alanyl-L-aspartate; L-alanyl-L-glutamine; L-alanyl-L-glutamate; L-alanylglycine; L-alanyl-L-histidine; L-alanyl-L-leucine; L-alanyl-L-threonine; Allantoin; L-arabinose; Arbutin; L-arginine; arsenite; arsenate; L-aspartate; butanesulfonate; benzoate; Benzamide; calcium(2+); Cob(I)alamin; Cob(II)alamin; Cadmium; cellobiose; L-cysteinylglycine; Choline; Citrate; Chloride; Carbon dioxide; Co2+; cytosine; Cu2+; Cyanate; Cytidine; 2-deoxyadenosine; Deoxycytidine; Deoxyguanosine; Deoxyinosine; 2-deoxy-D-ribose; Deoxyuridine; Ethanolamine; ethanesulfonate; Ethanol; Fe2+; Fe3+; Ferrichrome; Formate; D-Fructose; L-fucose; Fumarate; D-Galactose; D-Galactarate; D-Galactonate; galactitol; D-Galacturonate; D-Glucosamine; glycolaldehyde; D-glucose; D-gluconate; D-glucarate(2-); D-glucuronate; L-glutamine; L-glutamate; Glycine; Glycyl-L-asparagine; Glycyl-L-aspartate; glycine betaine; Glycerol; Glycerol 3-phosphate; Gly-Cys; Glycyl-L-glutamine; Glycyl-L-glutamate; Glycylleucine; Glycyl-L-methionine; Glycylphenylalanine; Glycylproline; Glycyl-L-tyrosine; proton; Water; Hexadecanoate (n-C16:0); hexanesulfonate; Hg2+; L-histidine; Hypoxanthine; L-isoleucine; myo-inositol; Inosine; Isethionic acid; potassium; D-lactate; L-lactate; Lactose; L-leucine; L-lysine; L-Lyxose; L-malate; Maltose; Maltohexaose; maltotriose; D-Mannose; mannotriose (beta-1,4); Melibiose; D-Methionine; L-methionine; L-methionyl-L-alanine; L-methionine-R-sulfoxide; L-Methionine Sulfoxide; magnesium; Mn2+; D-Mannitol; 3-(n-Morpholino)Propanesulfonic Acid; Menaquinone 8; methanesulfonate; Sodium; Ammonium; NMN; Nitrite; Nitrate; O2; octadecanoate (n-C18:0); Ornithine; oxalate(2-); phenylacetate; Lead; L-phenylalanine; Protoheme; hydrogenphosphate; (R)-Pantothenate; Diphosphate; Phenylpropanoate; L-proline; Putrescine; Ubiquinone-8; Raffinose.

Boundary reactions, extracellular space, both ways: D-ribose; Salicin; D-glucitol; D-serine; L-serine; Siroheme; sulfate; Spermidine; Stachyose; Succinate; Sucrose; sulfoacetate; Taurine; Thiamin; Thymidine; Trehalose; L-tryptophan; thiosulfate(2-); tetradecanoate (n-C14:0); D-Turanose; L-tyrosine; uracil; Uridine; L-valine; Xanthine; aldehydo-D-xylose; Zinc.

Subsystem: Exchange/demand reaction